iCBI665 (TrinhLab/ctherm-gem): Methionine Metabolism
Organism: an organism or community that the file does not name
12 reactions and 13 genes.
The model file names no subsystems; reactions are grouped by the subsystem or pathway that their identifiers have in BiGG, VMH, KEGG or MetaCyc, so a group may be only a fragment of its pathway.

1. S Adenosyl L homocysteine hydrolase (AHCi_c0), EC 3.3.1.1
   H2O + S-Adenosyl-homocysteine => Homocysteine + Adenosine  (cytosol_0)
   Genes: CLO1313_RS05380_CDS_1

2. 5 Methyltetrahydrofolate L homocysteine S methyltransferase (METS_c0), EC 2.1.1.13
   Homocysteine + 5-Methyltetrahydrofolate => L-Methionine + Tetrahydrofolate  (cytosol_0)
   Genes: CLO1313_RS08015_CDS_1 or CLO1313_RS08010_CDS_1 or CLO1313_RS07985_CDS_1 or CLO1313_RS07980_CDS_1 or CLO1313_RS01885_CDS_1

3. ATP L methionine S adenosyltransferase (METAT_c0), EC 2.5.1.6
   H2O + ATP + L-Methionine => Phosphate + PPi + S-Adenosyl-L-methionine + H+  (cytosol_0)
   Genes: CLO1313_RS14860_CDS_1

4. 5 Methyltetrahydropteroyltri L glutamate L homocysteine S methyltransferase (MS_c0), EC 2.1.1.14
   Homocysteine + 5-Methyltetrahydropteroyltri-L-glutamate => L-Methionine + Tetrahydropteroyltri-L-glutamate  (cytosol_0)
   Genes: CLO1313_RS07980_CDS_1

5. Succinyl CoA L homoserine O succinyltransferase (HSST_c0), EC 2.3.1.46
   Succinyl-CoA + L-Homoserine => CoA + O-Succinyl-L-homoserine  (cytosol_0)
   Genes: CLO1313_RS12860_CDS_1

6. O4 succinyl L homoserine hydrogen sulfide S 3 amino 3 carboxypropyltransferase (SHSL2_c0), EC 2.5.1.-, 2.5.1.48
   H2S + O-Succinyl-L-homoserine => Succinate + Homocysteine  (cytosol_0)
   Genes: CLO1313_RS11800_CDS_1 or CLO1313_RS01965_CDS_1

7. R02508 (SHSL1_c0), EC 2.5.1.48
   Succinate + H+ + Cystathionine <=> L-Cysteine + O-Succinyl-L-homoserine  (cytosol_0)
   Genes: CLO1313_RS11800_CDS_1 or CLO1313_RS01965_CDS_1

8. O Acetyl L homoserine succinate lyase adding cysteine (AHSL_c0), EC 2.5.1.48
   L-Cysteine + O-Acetyl-L-homoserine <=> Acetate + H+ + Cystathionine  (cytosol_0)
   Genes: CLO1313_RS11800_CDS_1 or CLO1313_RS01965_CDS_1

9. L cystathionine cysteine lyase deaminating 2 oxobutanoate forming (CYSTGL_c0), EC 4.4.1.1
   H2O + Cystathionine => NH3 + L-Cysteine + 2-Oxobutyrate  (cytosol_0)
   Genes: CLO1313_RS11800_CDS_1 or CLO1313_RS01965_CDS_1

10. Cystathionine L homocysteine lyase deaminating (CYSTL_c0), EC 4.4.1.8
   H2O + Cystathionine => NH3 + Pyruvate + Homocysteine  (cytosol_0)
   Genes: CLO1313_RS11800_CDS_1 or CLO1313_RS01965_CDS_1 or CLO1313_RS01970_CDS_1

11. Acetyl CoA L homoserine O acetyltransferase (HSERTA_c0), EC 2.3.1.31
   Acetyl-CoA + L-Homoserine <=> CoA + O-Acetyl-L-homoserine  (cytosol_0)
   Genes: unknown gene

12. O acetyl L homoserine hydrogen sulfide S 3 amino 3 carboxypropyltransferase (AHHST_c0), EC 2.5.1.49
   H2S + O-Acetyl-L-homoserine => Acetate + Homocysteine  (cytosol_0)
   Genes: CLO1313_RS12845_CDS_1 or CLO1313_RS11850_CDS_1